A KEGG organism pathway
Organism: Francisella philomiragia O#319-067 (Prokaryotes > Bacteria > other Gammaproteobacteria > Francisella)
Projected from a reference pathway through KEGG orthologs, so not all of it need apply to this organism.

Reactions:
  1-Hydroxymethylnaphthalene => 1-Naphthaldehyde. 1-Hydroxymethylnaphthalene + NAD+ <=> 1-Naphthaldehyde + NADH + H+ (R06917, EC 1.1.1.1). Catalysed by S-(hydroxymethyl)glutathione dehydrogenase / alcohol dehydrogenase: KU46_935.
  (2-Naphthyl)methanol => 2-Naphthaldehyde. (2-Naphthyl)methanol + NAD+ <=> 2-Naphthaldehyde + NADH + H+ (R06927, EC 1.1.1.1). Catalysed by S-(hydroxymethyl)glutathione dehydrogenase / alcohol dehydrogenase: KU46_935.

This pathway is Naphthalene degradation - Francisella philomiragia O#319-067.
KEGG pathway fpx00626
Class: Metabolism > Xenobiotics biodegradation and metabolism
